RBC3P_PC_RBComics (akey7/RBC-GEM-akey7): Reactions with no subsystem (part 3 of 3)
Organism: an organism or community that the file does not name
747 reactions and 103 genes.

486. cplx_HETEROTETRAMER_PFKL_PFKP_P3L1_pc concentration
   cplx_HETEROTETRAMER_PFKL_PFKP_P3L1 =>  (protein compartment)
   Genes: PFKL and PFKP Closed in the default model.

487. enzyme_PFK_fwd_pc concentration
   2.16009 cplx_HETEROTETRAMER_PFKL_PFKP_P3L1 => enzyme_PFK_fwd  (protein compartment)
   Genes: PFKL and PFKP

488. cplx_HOMOTETRAMER_PFKM_pc concentration
   4 protein_PFKM => cplx_HOMOTETRAMER_PFKM  (protein compartment)
   Genes: PFKM

489. cplx_HOMOTETRAMER_PFKM_pc concentration
   cplx_HOMOTETRAMER_PFKM =>  (protein compartment)
   Genes: PFKM Closed in the default model.

490. enzyme_PFK_fwd_pc concentration
   2.15505 cplx_HOMOTETRAMER_PFKM => enzyme_PFK_fwd  (protein compartment)
   Genes: PFKM

491. cplx_HOMOTETRAMER_PFKP_pc concentration
   4 protein_PFKP => cplx_HOMOTETRAMER_PFKP  (protein compartment)
   Genes: PFKP

492. cplx_HOMOTETRAMER_PFKP_pc concentration
   cplx_HOMOTETRAMER_PFKP =>  (protein compartment)
   Genes: PFKP Closed in the default model.

493. enzyme_PFK_fwd_pc concentration
   2.16284 cplx_HOMOTETRAMER_PFKP => enzyme_PFK_fwd  (protein compartment)
   Genes: PFKP

494. cplx_HOMODIMER_PGAM1_pc concentration
   2 protein_PGAM1 => cplx_HOMODIMER_PGAM1  (protein compartment)
   Genes: PGAM1

495. cplx_HOMODIMER_PGAM1_pc concentration
   cplx_HOMODIMER_PGAM1 =>  (protein compartment)
   Genes: PGAM1 Closed in the default model.

496. enzyme_DPGM_fwd_pc concentration
   0.568177 cplx_HOMODIMER_PGAM1 => enzyme_DPGM_fwd  (protein compartment)
   Genes: PGAM1

497. enzyme_DPGM_rev_pc concentration
   0.568177 cplx_HOMODIMER_PGAM1 => enzyme_DPGM_rev  (protein compartment)
   Genes: PGAM1

498. enzyme_PGM_fwd_pc concentration
   0.568177 cplx_HOMODIMER_PGAM1 => enzyme_PGM_fwd  (protein compartment)
   Genes: PGAM1

499. enzyme_PGM_rev_pc concentration
   0.568177 cplx_HOMODIMER_PGAM1 => enzyme_PGM_rev  (protein compartment)
   Genes: PGAM1

500. cplx_HOMODIMER_PGD_pc concentration
   2 protein_PGD => cplx_HOMODIMER_PGD  (protein compartment)
   Genes: PGD

501. cplx_HOMODIMER_PGD_pc concentration
   cplx_HOMODIMER_PGD =>  (protein compartment)
   Genes: PGD Closed in the default model.

502. enzyme_GND_fwd_pc concentration
   0.899429 cplx_HOMODIMER_PGD => enzyme_GND_fwd  (protein compartment)
   Genes: PGD

503. enzyme_GND_fwd_pc concentration
   enzyme_GND_fwd => enzyme_GND_total  (protein compartment)
   Genes: PGD

504. enzyme_GND_total_pc concentration
   enzyme_GND_total =>  (protein compartment)
   Genes: PGD

505. cplx_MONOMER_PGK1_pc concentration
   protein_PGK1 => cplx_MONOMER_PGK1  (protein compartment)
   Genes: PGK1

506. cplx_MONOMER_PGK1_pc concentration
   cplx_MONOMER_PGK1 =>  (protein compartment)
   Genes: PGK1 Closed in the default model.

507. enzyme_PGK_fwd_pc concentration
   0.4691 cplx_MONOMER_PGK1 => enzyme_PGK_fwd  (protein compartment)
   Genes: PGK1

508. enzyme_PGK_fwd_pc concentration
   enzyme_PGK_fwd => enzyme_PGK_total  (protein compartment)
   Genes: PGK1 or PGK2

509. enzyme_PGK_total_pc concentration
   enzyme_PGK_total =>  (protein compartment)
   Genes: PGK1 or PGK2

510. enzyme_PGK_rev_pc concentration
   0.4691 cplx_MONOMER_PGK1 => enzyme_PGK_rev  (protein compartment)
   Genes: PGK1

511. enzyme_PGK_rev_pc concentration
   enzyme_PGK_rev => enzyme_PGK_total  (protein compartment)
   Genes: PGK1 or PGK2

512. cplx_MONOMER_PGK2_pc concentration
   protein_PGK2 => cplx_MONOMER_PGK2  (protein compartment)
   Genes: PGK2

513. cplx_MONOMER_PGK2_pc concentration
   cplx_MONOMER_PGK2 =>  (protein compartment)
   Genes: PGK2 Closed in the default model.

514. enzyme_PGK_fwd_pc concentration
   0.470553 cplx_MONOMER_PGK2 => enzyme_PGK_fwd  (protein compartment)
   Genes: PGK2

515. enzyme_PGK_rev_pc concentration
   0.470553 cplx_MONOMER_PGK2 => enzyme_PGK_rev  (protein compartment)
   Genes: PGK2

516. cplx_MONOMER_PGLS_pc concentration
   protein_PGLS => cplx_MONOMER_PGLS  (protein compartment)
   Genes: PGLS

517. cplx_MONOMER_PGLS_pc concentration
   cplx_MONOMER_PGLS =>  (protein compartment)
   Genes: PGLS Closed in the default model.

518. enzyme_PGL_fwd_pc concentration
   0.326685 cplx_MONOMER_PGLS => enzyme_PGL_fwd  (protein compartment)
   Genes: PGLS

519. enzyme_PGL_fwd_pc concentration
   enzyme_PGL_fwd => enzyme_PGL_total  (protein compartment)
   Genes: PGLS

520. enzyme_PGL_total_pc concentration
   enzyme_PGL_total =>  (protein compartment)
   Genes: PGLS

521. enzyme_PGL_rev_pc concentration
   0.326685 cplx_MONOMER_PGLS => enzyme_PGL_rev  (protein compartment)
   Genes: PGLS

522. enzyme_PGL_rev_pc concentration
   enzyme_PGL_rev => enzyme_PGL_total  (protein compartment)
   Genes: PGLS

523. cplx_MONOMER_PGM2_pc concentration
   protein_PGM2 => cplx_MONOMER_PGM2  (protein compartment)
   Genes: PGM2

524. cplx_MONOMER_PGM2_pc concentration
   cplx_MONOMER_PGM2 =>  (protein compartment)
   Genes: PGM2 Closed in the default model.

525. enzyme_PPM_fwd_pc concentration
   0.645426 cplx_MONOMER_PGM2 => enzyme_PPM_fwd  (protein compartment)
   Genes: PGM2

526. enzyme_PPM_fwd_pc concentration
   enzyme_PPM_fwd => enzyme_PPM_total  (protein compartment)
   Genes: PGM2

527. enzyme_PPM_total_pc concentration
   enzyme_PPM_total =>  (protein compartment)
   Genes: PGM2

528. enzyme_PPM_rev_pc concentration
   0.645426 cplx_MONOMER_PGM2 => enzyme_PPM_rev  (protein compartment)
   Genes: PGM2

529. enzyme_PPM_rev_pc concentration
   enzyme_PPM_rev => enzyme_PPM_total  (protein compartment)
   Genes: PGM2

530. cplx_HOMOTRIMER_PIEZO1_pc concentration
   3 protein_PIEZO1 => cplx_HOMOTRIMER_PIEZO1  (protein compartment)
   Genes: PIEZO1

531. cplx_HOMOTRIMER_PIEZO1_pc concentration
   cplx_HOMOTRIMER_PIEZO1 =>  (protein compartment)
   Genes: PIEZO1 Closed in the default model.

532. enzyme_Kt1_fwd_pc concentration
   4.31666 cplx_HOMOTRIMER_PIEZO1 => enzyme_Kt1_fwd  (protein compartment)
   Genes: PIEZO1

533. enzyme_NAt_fwd_pc concentration
   4.31666 cplx_HOMOTRIMER_PIEZO1 => enzyme_NAt_fwd  (protein compartment)
   Genes: PIEZO1

534. enzyme_CA2t_fwd_pc concentration
   4.31666 cplx_HOMOTRIMER_PIEZO1 => enzyme_CA2t_fwd  (protein compartment)
   Genes: PIEZO1

535. cplx_HOMOTETRAMER_PKLR_pc concentration
   4 protein_PKLR => cplx_HOMOTETRAMER_PKLR  (protein compartment)
   Genes: PKLR

536. cplx_HOMOTETRAMER_PKLR_pc concentration
   cplx_HOMOTETRAMER_PKLR =>  (protein compartment)
   Genes: PKLR Closed in the default model.

537. enzyme_PYK_fwd_pc concentration
   1.69467 cplx_HOMOTETRAMER_PKLR => enzyme_PYK_fwd  (protein compartment)
   Genes: PKLR

538. enzyme_PYK_fwd_pc concentration
   enzyme_PYK_fwd => enzyme_PYK_total  (protein compartment)
   Genes: PKM or PKLR

539. enzyme_PYK_total_pc concentration
   enzyme_PYK_total =>  (protein compartment)
   Genes: PKM or PKLR

540. cplx_HOMOTETRAMER_PKM_pc concentration
   4 protein_PKM => cplx_HOMOTETRAMER_PKM  (protein compartment)
   Genes: PKM

541. cplx_HOMOTETRAMER_PKM_pc concentration
   cplx_HOMOTETRAMER_PKM =>  (protein compartment)
   Genes: PKM Closed in the default model.

542. enzyme_PYK_fwd_pc concentration
   1.61401 cplx_HOMOTETRAMER_PKM => enzyme_PYK_fwd  (protein compartment)
   Genes: PKM

543. cplx_HOMOTRIMER_PNP_pc concentration
   3 protein_PNP => cplx_HOMOTRIMER_PNP  (protein compartment)
   Genes: PNP

544. cplx_HOMOTRIMER_PNP_pc concentration
   cplx_HOMOTRIMER_PNP =>  (protein compartment)
   Genes: PNP Closed in the default model.

545. enzyme_PUNP5_fwd_pc concentration
   0.835632 cplx_HOMOTRIMER_PNP => enzyme_PUNP5_fwd  (protein compartment)
   Genes: PNP

546. enzyme_PUNP5_fwd_pc concentration
   enzyme_PUNP5_fwd => enzyme_PUNP5_total  (protein compartment)
   Genes: PNP

547. enzyme_PUNP5_total_pc concentration
   enzyme_PUNP5_total =>  (protein compartment)
   Genes: PNP

548. enzyme_PUNP5_rev_pc concentration
   0.835632 cplx_HOMOTRIMER_PNP => enzyme_PUNP5_rev  (protein compartment)
   Genes: PNP

549. enzyme_PUNP5_rev_pc concentration
   enzyme_PUNP5_rev => enzyme_PUNP5_total  (protein compartment)
   Genes: PNP

550. cplx_HOMODIMER_PPA1_pc concentration
   2 protein_PPA1 => cplx_HOMODIMER_PPA1  (protein compartment)
   Genes: PPA1

551. cplx_HOMODIMER_PPA1_pc concentration
   cplx_HOMODIMER_PPA1 =>  (protein compartment)
   Genes: PPA1 Closed in the default model.

552. enzyme_PPA_fwd_pc concentration
   0.624222 cplx_HOMODIMER_PPA1 => enzyme_PPA_fwd  (protein compartment)
   Genes: PPA1

553. cplx_HOMODIMER_PPA2_pc concentration
   2 protein_PPA2 => cplx_HOMODIMER_PPA2  (protein compartment)
   Genes: PPA2

554. cplx_HOMODIMER_PPA2_pc concentration
   cplx_HOMODIMER_PPA2 =>  (protein compartment)
   Genes: PPA2 Closed in the default model.

555. enzyme_PPA_fwd_pc concentration
   0.698329 cplx_HOMODIMER_PPA2 => enzyme_PPA_fwd  (protein compartment)
   Genes: PPA2

556. cplx_HOMODIMER_PRPS1_pc concentration
   2 protein_PRPS1 => cplx_HOMODIMER_PRPS1  (protein compartment)
   Genes: PRPS1

557. cplx_HOMODIMER_PRPS1_pc concentration
   cplx_HOMODIMER_PRPS1 =>  (protein compartment)
   Genes: PRPS1 Closed in the default model.

558. enzyme_PRPPS_fwd_pc concentration
   0.655229 cplx_HOMODIMER_PRPS1 => enzyme_PRPPS_fwd  (protein compartment)
   Genes: PRPS1

559. enzyme_PRPPS_fwd_pc concentration
   enzyme_PRPPS_fwd => enzyme_PRPPS_total  (protein compartment)
   Genes: PRPS1 or PRPS2 or PRPS1L1

560. enzyme_PRPPS_total_pc concentration
   enzyme_PRPPS_total =>  (protein compartment)
   Genes: PRPS1 or PRPS2 or PRPS1L1

561. cplx_HOMODIMER_PRPS1L1_pc concentration
   2 protein_PRPS1L1 => cplx_HOMODIMER_PRPS1L1  (protein compartment)
   Genes: PRPS1L1

562. cplx_HOMODIMER_PRPS1L1_pc concentration
   cplx_HOMODIMER_PRPS1L1 =>  (protein compartment)
   Genes: PRPS1L1 Closed in the default model.

563. enzyme_PRPPS_fwd_pc concentration
   0.655258 cplx_HOMODIMER_PRPS1L1 => enzyme_PRPPS_fwd  (protein compartment)
   Genes: PRPS1L1

564. cplx_HOMODIMER_PRPS2_pc concentration
   2 protein_PRPS2 => cplx_HOMODIMER_PRPS2  (protein compartment)
   Genes: PRPS2

565. cplx_HOMODIMER_PRPS2_pc concentration
   cplx_HOMODIMER_PRPS2 =>  (protein compartment)
   Genes: PRPS2 Closed in the default model.

566. enzyme_PRPPS_fwd_pc concentration
   0.654281 cplx_HOMODIMER_PRPS2 => enzyme_PRPPS_fwd  (protein compartment)
   Genes: PRPS2

567. cplx_HOMODIMER_PRUNE1_pc concentration
   2 protein_PRUNE1 => cplx_HOMODIMER_PRUNE1  (protein compartment)
   Genes: PRUNE1

568. cplx_HOMODIMER_PRUNE1_pc concentration
   cplx_HOMODIMER_PRUNE1 =>  (protein compartment)
   Genes: PRUNE1 Closed in the default model.

569. enzyme_PPA_fwd_pc concentration
   0.861604 cplx_HOMODIMER_PRUNE1 => enzyme_PPA_fwd  (protein compartment)
   Genes: PRUNE1

570. cplx_HOMODIMER_RHAG_pc concentration
   2 protein_RHAG => cplx_HOMODIMER_RHAG  (protein compartment)
   Genes: RHAG

571. cplx_HOMODIMER_RHAG_pc concentration
   cplx_HOMODIMER_RHAG =>  (protein compartment)
   Genes: RHAG Closed in the default model.

572. enzyme_CO2t_fwd_pc concentration
   0.783314 cplx_HOMODIMER_RHAG => enzyme_CO2t_fwd  (protein compartment)
   Genes: RHAG

573. enzyme_CO2t_rev_pc concentration
   0.783314 cplx_HOMODIMER_RHAG => enzyme_CO2t_rev  (protein compartment)
   Genes: RHAG

574. enzyme_NH4t_fwd_pc concentration
   0.783314 cplx_HOMODIMER_RHAG => enzyme_NH4t_fwd  (protein compartment)
   Genes: RHAG

575. enzyme_NH4t_rev_pc concentration
   0.783314 cplx_HOMODIMER_RHAG => enzyme_NH4t_rev  (protein compartment)
   Genes: RHAG

576. cplx_HETEROTRIMER_RH_pc concentration
   2 protein_RHAG + protein_RHCE => cplx_HETEROTRIMER_RH  (protein compartment)
   Genes: RHAG and RHCE

577. cplx_HETEROTRIMER_RH_pc concentration
   cplx_HETEROTRIMER_RH =>  (protein compartment)
   Genes: RHAG and RHCE Closed in the default model.

578. enzyme_CO2t_fwd_pc concentration
   1.06931 cplx_HETEROTRIMER_RH => enzyme_CO2t_fwd  (protein compartment)
   Genes: RHAG and RHCE

579. enzyme_CO2t_rev_pc concentration
   1.06931 cplx_HETEROTRIMER_RH => enzyme_CO2t_rev  (protein compartment)
   Genes: RHAG and RHCE

580. enzyme_NH4t_fwd_pc concentration
   1.06931 cplx_HETEROTRIMER_RH => enzyme_NH4t_fwd  (protein compartment)
   Genes: RHAG and RHCE

581. enzyme_NH4t_rev_pc concentration
   1.06931 cplx_HETEROTRIMER_RH => enzyme_NH4t_rev  (protein compartment)
   Genes: RHAG and RHCE

582. cplx_HETEROTETRAMER_RH_pc concentration
   2 protein_RHAG + protein_RHCE + protein_RHD => cplx_HETEROTETRAMER_RH  (protein compartment)
   Genes: RHAG and RHCE and RHD

583. cplx_HETEROTETRAMER_RH_pc concentration
   cplx_HETEROTETRAMER_RH =>  (protein compartment)
   Genes: RHAG and RHCE and RHD Closed in the default model.

584. enzyme_CO2t_fwd_pc concentration
   1.33013 cplx_HETEROTETRAMER_RH => enzyme_CO2t_fwd  (protein compartment)
   Genes: RHAG and RHCE and RHD

585. enzyme_CO2t_rev_pc concentration
   1.33013 cplx_HETEROTETRAMER_RH => enzyme_CO2t_rev  (protein compartment)
   Genes: RHAG and RHCE and RHD

586. enzyme_NH4t_fwd_pc concentration
   1.33013 cplx_HETEROTETRAMER_RH => enzyme_NH4t_fwd  (protein compartment)
   Genes: RHAG and RHCE and RHD

587. enzyme_NH4t_rev_pc concentration
   1.33013 cplx_HETEROTETRAMER_RH => enzyme_NH4t_rev  (protein compartment)
   Genes: RHAG and RHCE and RHD

588. cplx_HOMODIMER_RPE_pc concentration
   2 protein_RPE => cplx_HOMODIMER_RPE  (protein compartment)
   Genes: RPE

589. cplx_HOMODIMER_RPE_pc concentration
   cplx_HOMODIMER_RPE =>  (protein compartment)
   Genes: RPE Closed in the default model.

590. enzyme_RPE_fwd_pc concentration
   0.509699 cplx_HOMODIMER_RPE => enzyme_RPE_fwd  (protein compartment)
   Genes: RPE

591. enzyme_RPE_fwd_pc concentration
   enzyme_RPE_fwd => enzyme_RPE_total  (protein compartment)
   Genes: RPE

592. enzyme_RPE_total_pc concentration
   enzyme_RPE_total =>  (protein compartment)
   Genes: RPE

593. enzyme_RPE_rev_pc concentration
   0.509699 cplx_HOMODIMER_RPE => enzyme_RPE_rev  (protein compartment)
   Genes: RPE

594. enzyme_RPE_rev_pc concentration
   enzyme_RPE_rev => enzyme_RPE_total  (protein compartment)
   Genes: RPE

595. cplx_HOMODIMER_RPIA_pc concentration
   2 protein_RPIA => cplx_HOMODIMER_RPIA  (protein compartment)
   Genes: RPIA

596. cplx_HOMODIMER_RPIA_pc concentration
   cplx_HOMODIMER_RPIA =>  (protein compartment)
   Genes: RPIA Closed in the default model.

597. enzyme_RPI_fwd_pc concentration
   0.633105 cplx_HOMODIMER_RPIA => enzyme_RPI_fwd  (protein compartment)
   Genes: RPIA

598. enzyme_RPI_fwd_pc concentration
   enzyme_RPI_fwd => enzyme_RPI_total  (protein compartment)
   Genes: RPIA

599. enzyme_RPI_total_pc concentration
   enzyme_RPI_total =>  (protein compartment)
   Genes: RPIA

600. enzyme_RPI_rev_pc concentration
   0.633105 cplx_HOMODIMER_RPIA => enzyme_RPI_rev  (protein compartment)
   Genes: RPIA

601. enzyme_RPI_rev_pc concentration
   enzyme_RPI_rev => enzyme_RPI_total  (protein compartment)
   Genes: RPIA

602. cplx_MONOMER_SCN4A_pc concentration
   protein_SCN4A => cplx_MONOMER_SCN4A  (protein compartment)
   Genes: SCN4A

603. cplx_MONOMER_SCN4A_pc concentration
   cplx_MONOMER_SCN4A =>  (protein compartment)
   Genes: SCN4A Closed in the default model.

604. enzyme_NAt_fwd_pc concentration
   1.48827 cplx_MONOMER_SCN4A => enzyme_NAt_fwd  (protein compartment)
   Genes: SCN4A

605. cplx_MONOMER_SCN9A_pc concentration
   protein_SCN9A => cplx_MONOMER_SCN9A  (protein compartment)
   Genes: SCN9A

606. cplx_MONOMER_SCN9A_pc concentration
   cplx_MONOMER_SCN9A =>  (protein compartment)
   Genes: SCN9A Closed in the default model.

607. enzyme_NAt_fwd_pc concentration
   1.58578 cplx_MONOMER_SCN9A => enzyme_NAt_fwd  (protein compartment)
   Genes: SCN9A

608. cplx_HOMODIMER_SLC16A1_pc concentration
   2 protein_SLC16A1 => cplx_HOMODIMER_SLC16A1  (protein compartment)
   Genes: SLC16A1

609. cplx_HOMODIMER_SLC16A1_pc concentration
   cplx_HOMODIMER_SLC16A1 =>  (protein compartment)
   Genes: SLC16A1 Closed in the default model.

610. enzyme_L_LACt2_fwd_pc concentration
   0.909758 cplx_HOMODIMER_SLC16A1 => enzyme_L_LACt2_fwd  (protein compartment)
   Genes: SLC16A1

611. enzyme_L_LACt2_rev_pc concentration
   0.909758 cplx_HOMODIMER_SLC16A1 => enzyme_L_LACt2_rev  (protein compartment)
   Genes: SLC16A1

612. enzyme_PYRt2_fwd_pc concentration
   0.909758 cplx_HOMODIMER_SLC16A1 => enzyme_PYRt2_fwd  (protein compartment)
   Genes: SLC16A1

613. enzyme_PYRt2_rev_pc concentration
   0.909758 cplx_HOMODIMER_SLC16A1 => enzyme_PYRt2_rev  (protein compartment)
   Genes: SLC16A1

614. cplx_HOMODIMER_SLC16A7_pc concentration
   2 protein_SLC16A7 => cplx_HOMODIMER_SLC16A7  (protein compartment)
   Genes: SLC16A7

615. cplx_HOMODIMER_SLC16A7_pc concentration
   cplx_HOMODIMER_SLC16A7 =>  (protein compartment)
   Genes: SLC16A7 Closed in the default model.

616. enzyme_L_LACt2_fwd_pc concentration
   0.887678 cplx_HOMODIMER_SLC16A7 => enzyme_L_LACt2_fwd  (protein compartment)
   Genes: SLC16A7

617. enzyme_L_LACt2_rev_pc concentration
   0.887678 cplx_HOMODIMER_SLC16A7 => enzyme_L_LACt2_rev  (protein compartment)
   Genes: SLC16A7

618. enzyme_PYRt2_fwd_pc concentration
   0.887678 cplx_HOMODIMER_SLC16A7 => enzyme_PYRt2_fwd  (protein compartment)
   Genes: SLC16A7

619. enzyme_PYRt2_rev_pc concentration
   0.887678 cplx_HOMODIMER_SLC16A7 => enzyme_PYRt2_rev  (protein compartment)
   Genes: SLC16A7

620. cplx_MONOMER_SLC22A4_pc concentration
   protein_SLC22A4 => cplx_MONOMER_SLC22A4  (protein compartment)
   Genes: SLC22A4

621. cplx_MONOMER_SLC22A4_pc concentration
   cplx_MONOMER_SLC22A4 =>  (protein compartment)
   Genes: SLC22A4 Closed in the default model.

622. enzyme_Kt1_fwd_pc concentration
   0.601509 cplx_MONOMER_SLC22A4 => enzyme_Kt1_fwd  (protein compartment)
   Genes: SLC22A4

623. cplx_MONOMER_SLC29A1_pc concentration
   protein_SLC29A1 => cplx_MONOMER_SLC29A1  (protein compartment)
   Genes: SLC29A1

624. cplx_MONOMER_SLC29A1_pc concentration
   cplx_MONOMER_SLC29A1 =>  (protein compartment)
   Genes: SLC29A1 Closed in the default model.

625. enzyme_ADNt_fwd_pc concentration
   0.51265 cplx_MONOMER_SLC29A1 => enzyme_ADNt_fwd  (protein compartment)
   Genes: SLC29A1

626. enzyme_ADNt_fwd_pc concentration
   enzyme_ADNt_fwd => enzyme_ADNt_total  (protein compartment)
   Genes: SLC29A1

627. enzyme_ADNt_total_pc concentration
   enzyme_ADNt_total =>  (protein compartment)
   Genes: SLC29A1

628. enzyme_ADNt_rev_pc concentration
   0.51265 cplx_MONOMER_SLC29A1 => enzyme_ADNt_rev  (protein compartment)
   Genes: SLC29A1

629. enzyme_ADNt_rev_pc concentration
   enzyme_ADNt_rev => enzyme_ADNt_total  (protein compartment)
   Genes: SLC29A1

630. enzyme_INSt_fwd_pc concentration
   0.51265 cplx_MONOMER_SLC29A1 => enzyme_INSt_fwd  (protein compartment)
   Genes: SLC29A1

631. enzyme_INSt_fwd_pc concentration
   enzyme_INSt_fwd => enzyme_INSt_total  (protein compartment)
   Genes: SLC29A1

632. enzyme_INSt_total_pc concentration
   enzyme_INSt_total <=>  (protein compartment)
   Genes: SLC29A1

633. enzyme_INSt_rev_pc concentration
   0.51265 cplx_MONOMER_SLC29A1 => enzyme_INSt_rev  (protein compartment)
   Genes: SLC29A1

634. enzyme_INSt_rev_pc concentration
   enzyme_INSt_rev => enzyme_INSt_total  (protein compartment)
   Genes: SLC29A1

635. enzyme_ADEt_fwd_pc concentration
   0.51265 cplx_MONOMER_SLC29A1 => enzyme_ADEt_fwd  (protein compartment)
   Genes: SLC29A1

636. enzyme_ADEt_fwd_pc concentration
   enzyme_ADEt_fwd => enzyme_ADEt_total  (protein compartment)
   Genes: SLC29A1 or SLC43A3

637. enzyme_ADEt_total_pc concentration
   enzyme_ADEt_total =>  (protein compartment)
   Genes: SLC29A1 or SLC43A3

638. enzyme_ADEt_rev_pc concentration
   0.51265 cplx_MONOMER_SLC29A1 => enzyme_ADEt_rev  (protein compartment)
   Genes: SLC29A1

639. enzyme_ADEt_rev_pc concentration
   enzyme_ADEt_rev => enzyme_ADEt_total  (protein compartment)
   Genes: SLC29A1 or SLC43A3

640. enzyme_HYXNt_fwd_pc concentration
   0.51265 cplx_MONOMER_SLC29A1 => enzyme_HYXNt_fwd  (protein compartment)
   Genes: SLC29A1

641. enzyme_HYXNt_fwd_pc concentration
   enzyme_HYXNt_fwd => enzyme_HYXNt_total  (protein compartment)
   Genes: SLC29A1 or SLC43A3

642. enzyme_HYXNt_total_pc concentration
   enzyme_HYXNt_total =>  (protein compartment)
   Genes: SLC29A1 or SLC43A3

643. enzyme_HYXNt_rev_pc concentration
   0.51265 cplx_MONOMER_SLC29A1 => enzyme_HYXNt_rev  (protein compartment)
   Genes: SLC29A1

644. enzyme_HYXNt_rev_pc concentration
   enzyme_HYXNt_rev => enzyme_HYXNt_total  (protein compartment)
   Genes: SLC29A1 or SLC43A3

645. cplx_HOMOTETRAMER_SLC2A1_pc concentration
   4 protein_SLC2A1 => cplx_HOMOTETRAMER_SLC2A1  (protein compartment)
   Genes: SLC2A1

646. cplx_HOMOTETRAMER_SLC2A1_pc concentration
   cplx_HOMOTETRAMER_SLC2A1 =>  (protein compartment)
   Genes: SLC2A1 Closed in the default model.

647. enzyme_GLC_Dt_fwd_pc concentration
   1.53291 cplx_HOMOTETRAMER_SLC2A1 => enzyme_GLC_Dt_fwd  (protein compartment)
   Genes: SLC2A1

648. enzyme_GLC_Dt_fwd_pc concentration
   enzyme_GLC_Dt_fwd => enzyme_GLC_Dt_total  (protein compartment)
   Genes: SLC2A2 or SLC2A3 or SLC2A1 or SLC2A4 or SLC2A14

649. enzyme_GLC_Dt_total_pc concentration
   enzyme_GLC_Dt_total <=>  (protein compartment)
   Genes: SLC2A2 or SLC2A3 or SLC2A1 or SLC2A4 or SLC2A14

650. enzyme_GLC_Dt_rev_pc concentration
   1.53291 cplx_HOMOTETRAMER_SLC2A1 => enzyme_GLC_Dt_rev  (protein compartment)
   Genes: SLC2A1

651. enzyme_GLC_Dt_rev_pc concentration
   enzyme_GLC_Dt_rev => enzyme_GLC_Dt_total  (protein compartment)
   Genes: SLC2A2 or SLC2A3 or SLC2A1 or SLC2A4 or SLC2A14

652. cplx_HOMOTETRAMER_SLC2A14_pc concentration
   4 protein_SLC2A14 => cplx_HOMOTETRAMER_SLC2A14  (protein compartment)
   Genes: SLC2A14

653. cplx_HOMOTETRAMER_SLC2A14_pc concentration
   cplx_HOMOTETRAMER_SLC2A14 =>  (protein compartment)
   Genes: SLC2A14 Closed in the default model.

654. enzyme_GLC_Dt_fwd_pc concentration
   1.58011 cplx_HOMOTETRAMER_SLC2A14 => enzyme_GLC_Dt_fwd  (protein compartment)
   Genes: SLC2A14

655. enzyme_GLC_Dt_rev_pc concentration
   1.58011 cplx_HOMOTETRAMER_SLC2A14 => enzyme_GLC_Dt_rev  (protein compartment)
   Genes: SLC2A14

656. cplx_HOMOTETRAMER_SLC2A2_pc concentration
   4 protein_SLC2A2 => cplx_HOMOTETRAMER_SLC2A2  (protein compartment)
   Genes: SLC2A2

657. cplx_HOMOTETRAMER_SLC2A2_pc concentration
   cplx_HOMOTETRAMER_SLC2A2 =>  (protein compartment)
   Genes: SLC2A2 Closed in the default model.

658. enzyme_GLC_Dt_fwd_pc concentration
   1.60466 cplx_HOMOTETRAMER_SLC2A2 => enzyme_GLC_Dt_fwd  (protein compartment)
   Genes: SLC2A2

659. enzyme_GLC_Dt_rev_pc concentration
   1.60466 cplx_HOMOTETRAMER_SLC2A2 => enzyme_GLC_Dt_rev  (protein compartment)
   Genes: SLC2A2

660. cplx_HOMOTETRAMER_SLC2A3_pc concentration
   4 protein_SLC2A3 => cplx_HOMOTETRAMER_SLC2A3  (protein compartment)
   Genes: SLC2A3

661. cplx_HOMOTETRAMER_SLC2A3_pc concentration
   cplx_HOMOTETRAMER_SLC2A3 =>  (protein compartment)
   Genes: SLC2A3 Closed in the default model.

662. enzyme_GLC_Dt_fwd_pc concentration
   1.52939 cplx_HOMOTETRAMER_SLC2A3 => enzyme_GLC_Dt_fwd  (protein compartment)
   Genes: SLC2A3

663. enzyme_GLC_Dt_rev_pc concentration
   1.52939 cplx_HOMOTETRAMER_SLC2A3 => enzyme_GLC_Dt_rev  (protein compartment)
   Genes: SLC2A3

664. cplx_HOMOTETRAMER_SLC2A4_pc concentration
   4 protein_SLC2A4 => cplx_HOMOTETRAMER_SLC2A4  (protein compartment)
   Genes: SLC2A4

665. cplx_HOMOTETRAMER_SLC2A4_pc concentration
   cplx_HOMOTETRAMER_SLC2A4 =>  (protein compartment)
   Genes: SLC2A4 Closed in the default model.

666. enzyme_GLC_Dt_fwd_pc concentration
   1.54769 cplx_HOMOTETRAMER_SLC2A4 => enzyme_GLC_Dt_fwd  (protein compartment)
   Genes: SLC2A4

667. enzyme_GLC_Dt_rev_pc concentration
   1.54769 cplx_HOMOTETRAMER_SLC2A4 => enzyme_GLC_Dt_rev  (protein compartment)
   Genes: SLC2A4

668. cplx_MONOMER_SLC43A3_pc concentration
   protein_SLC43A3 => cplx_MONOMER_SLC43A3  (protein compartment)
   Genes: SLC43A3

669. cplx_MONOMER_SLC43A3_pc concentration
   cplx_MONOMER_SLC43A3 =>  (protein compartment)
   Genes: SLC43A3 Closed in the default model.

670. enzyme_ADEt_fwd_pc concentration
   0.545313 cplx_MONOMER_SLC43A3 => enzyme_ADEt_fwd  (protein compartment)
   Genes: SLC43A3

671. enzyme_ADEt_rev_pc concentration
   0.545313 cplx_MONOMER_SLC43A3 => enzyme_ADEt_rev  (protein compartment)
   Genes: SLC43A3

672. enzyme_HYXNt_fwd_pc concentration
   0.545313 cplx_MONOMER_SLC43A3 => enzyme_HYXNt_fwd  (protein compartment)
   Genes: SLC43A3

673. enzyme_HYXNt_rev_pc concentration
   0.545313 cplx_MONOMER_SLC43A3 => enzyme_HYXNt_rev  (protein compartment)
   Genes: SLC43A3

674. cplx_HOMODIMER_SOD1_pc concentration
   2 protein_SOD1 => cplx_HOMODIMER_SOD1  (protein compartment)
   Genes: SOD1

675. cplx_HOMODIMER_SOD1_pc concentration
   cplx_HOMODIMER_SOD1 =>  (protein compartment)
   Genes: SOD1 Closed in the default model.

676. enzyme_SPODM_fwd_pc concentration
   0.364387 cplx_HOMODIMER_SOD1 => enzyme_SPODM_fwd  (protein compartment)
   Genes: SOD1

677. enzyme_SPODM_fwd_pc concentration
   enzyme_SPODM_fwd => enzyme_SPODM_total  (protein compartment)
   Genes: SOD1

678. enzyme_SPODM_total_pc concentration
   enzyme_SPODM_total =>  (protein compartment)
   Genes: SOD1

679. cplx_HOMODIMER_TALDO1_pc concentration
   2 protein_TALDO1 => cplx_HOMODIMER_TALDO1  (protein compartment)
   Genes: TALDO1

680. cplx_HOMODIMER_TALDO1_pc concentration
   cplx_HOMODIMER_TALDO1 =>  (protein compartment)
   Genes: TALDO1 Closed in the default model.

681. enzyme_TALA_fwd_pc concentration
   0.693044 cplx_HOMODIMER_TALDO1 => enzyme_TALA_fwd  (protein compartment)
   Genes: TALDO1

682. enzyme_TALA_fwd_pc concentration
   enzyme_TALA_fwd => enzyme_TALA_total  (protein compartment)
   Genes: TALDO1

683. enzyme_TALA_total_pc concentration
   enzyme_TALA_total =>  (protein compartment)
   Genes: TALDO1

684. enzyme_TALA_rev_pc concentration
   0.693044 cplx_HOMODIMER_TALDO1 => enzyme_TALA_rev  (protein compartment)
   Genes: TALDO1

685. enzyme_TALA_rev_pc concentration
   enzyme_TALA_rev => enzyme_TALA_total  (protein compartment)
   Genes: TALDO1

686. cplx_HOMODIMER_TKT_pc concentration
   2 protein_TKT => cplx_HOMODIMER_TKT  (protein compartment)
   Genes: TKT

687. cplx_HOMODIMER_TKT_pc concentration
   cplx_HOMODIMER_TKT =>  (protein compartment)
   Genes: TKT Closed in the default model.

688. enzyme_TKT1_fwd_pc concentration
   1.0807 cplx_HOMODIMER_TKT => enzyme_TKT1_fwd  (protein compartment)
   Genes: TKT

689. enzyme_TKT1_fwd_pc concentration
   enzyme_TKT1_fwd => enzyme_TKT1_total  (protein compartment)
   Genes: TKT

690. enzyme_TKT1_total_pc concentration
   enzyme_TKT1_total =>  (protein compartment)
   Genes: TKT

691. enzyme_TKT1_rev_pc concentration
   1.0807 cplx_HOMODIMER_TKT => enzyme_TKT1_rev  (protein compartment)
   Genes: TKT

692. enzyme_TKT1_rev_pc concentration
   enzyme_TKT1_rev => enzyme_TKT1_total  (protein compartment)
   Genes: TKT

693. enzyme_TKT2_fwd_pc concentration
   1.0807 cplx_HOMODIMER_TKT => enzyme_TKT2_fwd  (protein compartment)
   Genes: TKT

694. enzyme_TKT2_fwd_pc concentration
   enzyme_TKT2_fwd => enzyme_TKT2_total  (protein compartment)
   Genes: TKT

695. enzyme_TKT2_total_pc concentration
   enzyme_TKT2_total =>  (protein compartment)
   Genes: TKT

696. enzyme_TKT2_rev_pc concentration
   1.0807 cplx_HOMODIMER_TKT => enzyme_TKT2_rev  (protein compartment)
   Genes: TKT

697. enzyme_TKT2_rev_pc concentration
   enzyme_TKT2_rev => enzyme_TKT2_total  (protein compartment)
   Genes: TKT

698. cplx_MONOMER_TMEM109_pc concentration
   protein_TMEM109 => cplx_MONOMER_TMEM109  (protein compartment)
   Genes: TMEM109

699. cplx_MONOMER_TMEM109_pc concentration
   cplx_MONOMER_TMEM109 =>  (protein compartment)
   Genes: TMEM109 Closed in the default model.

700. enzyme_Kt1_fwd_pc concentration
   0.314845 cplx_MONOMER_TMEM109 => enzyme_Kt1_fwd  (protein compartment)
   Genes: TMEM109

701. enzyme_CA2t_fwd_pc concentration
   0.314845 cplx_MONOMER_TMEM109 => enzyme_CA2t_fwd  (protein compartment)
   Genes: TMEM109

702. cplx_HOMODIMER_TPI1_pc concentration
   2 protein_TPI1 => cplx_HOMODIMER_TPI1  (protein compartment)
   Genes: TPI1

703. cplx_HOMODIMER_TPI1_pc concentration
   cplx_HOMODIMER_TPI1 =>  (protein compartment)
   Genes: TPI1 Closed in the default model.

704. enzyme_TPI_fwd_pc concentration
   0.536297 cplx_HOMODIMER_TPI1 => enzyme_TPI_fwd  (protein compartment)
   Genes: TPI1

705. enzyme_TPI_fwd_pc concentration
   enzyme_TPI_fwd => enzyme_TPI_total  (protein compartment)
   Genes: TPI1

706. enzyme_TPI_total_pc concentration
   enzyme_TPI_total =>  (protein compartment)
   Genes: TPI1

707. enzyme_TPI_rev_pc concentration
   0.536297 cplx_HOMODIMER_TPI1 => enzyme_TPI_rev  (protein compartment)
   Genes: TPI1

708. enzyme_TPI_rev_pc concentration
   enzyme_TPI_rev => enzyme_TPI_total  (protein compartment)
   Genes: TPI1

709. cplx_HOMODIMER_TRPC6_pc concentration
   2 protein_TRPC6 => cplx_HOMODIMER_TRPC6  (protein compartment)
   Genes: TRPC6

710. cplx_HOMODIMER_TRPC6_pc concentration
   cplx_HOMODIMER_TRPC6 =>  (protein compartment)
   Genes: TRPC6 Closed in the default model.

711. enzyme_CA2t_fwd_pc concentration
   1.51308 cplx_HOMODIMER_TRPC6 => enzyme_CA2t_fwd  (protein compartment)
   Genes: TRPC6

712. cplx_HOMOTETRAMER_TRPV2_pc concentration
   4 protein_TRPV2 => cplx_HOMOTETRAMER_TRPV2  (protein compartment)
   Genes: TRPV2

713. cplx_HOMOTETRAMER_TRPV2_pc concentration
   cplx_HOMOTETRAMER_TRPV2 =>  (protein compartment)
   Genes: TRPV2 Closed in the default model.

714. enzyme_CA2t_fwd_pc concentration
   2.1698 cplx_HOMOTETRAMER_TRPV2 => enzyme_CA2t_fwd  (protein compartment)
   Genes: TRPV2

715. cplx_HOMODIMER_VDAC1_pc concentration
   2 protein_VDAC1 => cplx_HOMODIMER_VDAC1  (protein compartment)
   Genes: VDAC1

716. cplx_HOMODIMER_VDAC1_pc concentration
   cplx_HOMODIMER_VDAC1 =>  (protein compartment)
   Genes: VDAC1 Closed in the default model.

717. enzyme_Kt1_fwd_pc concentration
   0.59712 cplx_HOMODIMER_VDAC1 => enzyme_Kt1_fwd  (protein compartment)
   Genes: VDAC1

718. enzyme_NAt_fwd_pc concentration
   0.59712 cplx_HOMODIMER_VDAC1 => enzyme_NAt_fwd  (protein compartment)
   Genes: VDAC1

719. enzyme_CA2t_fwd_pc concentration
   0.59712 cplx_HOMODIMER_VDAC1 => enzyme_CA2t_fwd  (protein compartment)
   Genes: VDAC1

720. enzyme_FCYTOB5OXR_rev_pc concentration
   enzyme_FCYTOB5OXR_rev => enzyme_FCYTOB5OXR_total  (protein compartment)
   Genes: (CYB5R3 and CYB5B) or (CYB5R3 and CYB5A)

721. enzyme_METHBCYTBR_rev_pc concentration
   enzyme_METHBCYTBR_rev => enzyme_METHBCYTBR_total  (protein compartment)
   Genes: (CYB5A and HBA1;HBA2) or (CYB5A and HBB) or (CYB5A and HBD) or (CYB5A and HBE1) or (CYB5A and HBG1) or (CYB5A and HBG2) or (CYB5A and HBM) or (CYB5A and HBZ) or (CYB5A and HBQ1) or (CYB5B and HBA1;HBA2) or (CYB5B and HBB) or (CYB5B and HBD) or (CYB5B and HBE1) or (CYB5B and HBG1) or (CYB5B and HBG2) or (CYB5B and HBM) or (CYB5B and HBZ) or (CYB5B and HBQ1)

722. enzyme_NaKt_rev_pc concentration
   enzyme_NaKt_rev => enzyme_NaKt_total  (protein compartment)
   Genes: (ATP1A1 and ATP1B1) or (ATP1A1 and ATP1B2) or (ATP1A1 and ATP1B3) or (ATP1A3 and ATP1B1) or (ATP1A3 and ATP1B2) or (ATP1A3 and ATP1B3) or (ATP1A4 and ATP1B1) or (ATP1A4 and ATP1B2) or (ATP1A4 and ATP1B3)

723. enzyme_ADPT_rev_pc concentration
   enzyme_ADPT_rev => enzyme_ADPT_total  (protein compartment)
   Genes: APRT

724. enzyme_DPGase_rev_pc concentration
   enzyme_DPGase_rev => enzyme_DPGase_total  (protein compartment)
   Genes: BPGM

725. enzyme_GTHOy_rev_pc concentration
   enzyme_GTHOy_rev => enzyme_GTHOy_total  (protein compartment)
   Genes: GSR

726. enzyme_PPA_rev_pc concentration
   enzyme_PPA_rev => enzyme_PPA_total  (protein compartment)
   Genes: PPA1 or LHPP or PRUNE1 or PPA2

727. enzyme_GND_rev_pc concentration
   enzyme_GND_rev => enzyme_GND_total  (protein compartment)
   Genes: PGD

728. enzyme_PRPPS_rev_pc concentration
   enzyme_PRPPS_rev => enzyme_PRPPS_total  (protein compartment)
   Genes: PRPS1 or PRPS2 or PRPS1L1

729. enzyme_SPODM_rev_pc concentration
   enzyme_SPODM_rev => enzyme_SPODM_total  (protein compartment)
   Genes: SOD1

730. enzyme_AMPDA_rev_pc concentration
   enzyme_AMPDA_rev => enzyme_AMPDA_total  (protein compartment)
   Genes: AMPD3

731. enzyme_G6PDH2_rev_pc concentration
   enzyme_G6PDH2_rev => enzyme_G6PDH2_total  (protein compartment)
   Genes: G6PD

732. enzyme_GTHP_rev_pc concentration
   enzyme_GTHP_rev => enzyme_GTHP_total  (protein compartment)
   Genes: GPX1 or GPX4

733. enzyme_Kt1_rev_pc concentration
   enzyme_Kt1_rev => enzyme_Kt1_total  (protein compartment)
   Genes: KCNN4 or KCNAB2 or KCNK5 or PIEZO1 or P2RX1 or P2RX2 or P2RX7 or PANX1 or GRIA1 or TMEM109 or SLC22A4 or VDAC1

734. enzyme_NAt_rev_pc concentration
   enzyme_NAt_rev => enzyme_NAt_total  (protein compartment)
   Genes: SCN9A or SCN4A or PIEZO1 or P2RX1 or P2RX2 or P2RX7 or PANX1 or GRIA1 or VDAC1

735. enzyme_HXPRT_rev_pc concentration
   enzyme_HXPRT_rev => enzyme_HXPRT_total  (protein compartment)
   Genes: HPRT1

736. enzyme_NTDAMP_rev_pc concentration
   enzyme_NTDAMP_rev => enzyme_NTDAMP_total  (protein compartment)
   Genes: NT5C2

737. enzyme_NTDIMP_rev_pc concentration
   enzyme_NTDIMP_rev => enzyme_NTDIMP_total  (protein compartment)
   Genes: NT5C2

738. enzyme_PFK_rev_pc concentration
   enzyme_PFK_rev => enzyme_PFK_total  (protein compartment)
   Genes: (PFKL and PFKM) or (PFKL and PFKP) or PFKP or PFKL or PFKM

739. enzyme_PYK_rev_pc concentration
   enzyme_PYK_rev => enzyme_PYK_total  (protein compartment)
   Genes: PKM or PKLR

740. enzyme_ADA_rev_pc concentration
   enzyme_ADA_rev => enzyme_ADA_total  (protein compartment)
   Genes: ADA

741. enzyme_ADNK1_rev_pc concentration
   enzyme_ADNK1_rev => enzyme_ADNK1_total  (protein compartment)
   Genes: ADK

742. enzyme_CAATPS1_rev_pc concentration
   enzyme_CAATPS1_rev => enzyme_CAATPS1_total  (protein compartment)
   Genes: ATP2B4 or ATP2B1

743. enzyme_CA2t_rev_pc concentration
   enzyme_CA2t_rev => enzyme_CA2t_total  (protein compartment)
   Genes: CACNA1A or GRIA1 or TRPC6 or TRPV2 or PIEZO1 or P2RX1 or P2RX2 or P2RX7 or PANX1 or TMEM109 or VDAC1

744. enzyme_OXYHBAOX_rev_pc concentration
   enzyme_OXYHBAOX_rev => enzyme_OXYHBAOX_total  (protein compartment)
   Genes: HBA1;HBA2 or HBB or HBD or HBE1 or HBG1 or HBG2 or HBM or HBQ1 or HBZ

745. enzyme_HEX1_rev_pc concentration
   enzyme_HEX1_rev => enzyme_HEX1_total  (protein compartment)
   Genes: HK3 or HK1

746. Proteome budget demand (Hemoglobin)
   Hemoglobin Budget Constraint => Total Budget Constraint  (cytosol)

747. Relaxation budget demand
   Relaxation Budget Constraint => Total Budget Constraint  (cytosol) Closed in the default model.